Cardiolipin Biosynthesis CL(22:6(4Z,7Z,10Z,13Z,16Z,19Z)/20:2(11Z,14Z)/16:1(9Z)/20:2(11Z,14Z)) (SMP0331207)

Organism: Mus musculus
Category: Metabolite Pathway / Metabolic

Summary
Cardiolipin (CL) is an important component of the inner mitochondrial membrane where it constitutes about 20% of the total lipid composition. It is essential for the optimal function of numerous enzymes that are involved in mitochondrial energy metabolism (Wikipedia). Cardiolipin biosynthesis occurs mainly in the mitochondria, but there also exists an alternative synthesis route for CDP-diacylglycerol that takes place in the endoplasmic reticulum. This second route may supplement this pathway. All membrane-localized enzymes are coloured dark green in the image. First, dihydroxyacetone phosphate (or glycerone phosphate) from glycolysis is used by the cytosolic enzyme glycerol-3-phosphate dehydrogenase [NAD(+)] to synthesize sn-glycerol 3-phosphate. Second, the mitochondrial outer membrane enzyme glycerol-3-phosphate acyltransferase esterifies an acyl-group to the sn-1 position of sn-glycerol 3-phosphate to form 1-acyl-sn-glycerol 3-phosphate (lysophosphatidic acid or LPA). Third, the enzyme 1-acyl-sn-glycerol-3-phosphate acyltransferase converts LPA into phosphatidic acid (PA or 1,2-diacyl-sn-glycerol 3-phosphate) by esterifying an acyl-group to the sn-2 position of the glycerol backbone. PA is then transferred to the inner mitochondrial membrane to continue cardiolipin synthesis. Fourth, magnesium-dependent phosphatidate cytidylyltransferase catalyzes the conversion of PA into CDP-diacylglycerol. Fifth, CDP-diacylglycerol--glycerol-3-phosphate 3-phosphatidyltransferase synthesizes phosphatidylglycerophosphate (PGP). Sixth, phosphatidylglycerophosphatase and protein-tyrosine phosphatase dephosphorylates PGP to form phosphatidylglycerol (PG). Last, cardiolipin synthase catalyzes the synthesis of cardiolipin by transferring a phosphatidyl group from a second CDP-diacylglycerol to PG. It requires a divalent metal cation cofactor.

References
PMID 3027100, PMID 3755721, PMID 3015943, PMID 1721057, PMID 16682971, PMID 16141072